Bacterial secretion system - Enterococcus faecalis OG1RF
KEGG pathway efi03070
Organism: Enterococcus faecalis OG1RF (Prokaryotes > Bacteria > Bacilli > Enterococcus)
Genes are placed on KEGG's reference pathway by orthology. The organism may not use every step.
Class: Environmental Information Processing > Membrane transport

## Genes
secE (OG1RF_12093): preprotein translocase [K03073]
secG (OG1RF_11996): preprotein translocase subunit SecG [K03075]
secY (OG1RF_10171): preprotein translocase subunit SecY [K03076]
OG1RF_10625: preprotein translocase, YajC subunit [K03210]
OG1RF_11837: Oxa1 family cytochrome oxidase biogenesis protein [K03217]
spoIIIJ (OG1RF_12576): stage III sporulation protein J [K03217]
secA (OG1RF_11476): preprotein translocase subunit SecA [K03070; EC 7.4.2.8]
ftsY (OG1RF_12362): cell division protein FtsY [K03110]
ffh (OG1RF_11411): signal recognition particle protein [K03106; EC 3.6.5.4]
